Alanine, aspartate and glutamate metabolism in Hirschia baltica ATCC 49814
Subsystem of KBase model GCF_000023785.1, a genome-scale metabolic model of Hirschia baltica ATCC 49814. It holds 14 reactions and 20 genes.
The model file names no subsystems; reactions are grouped by the subsystem or pathway that their identifiers have in BiGG, VMH, KEGG or MetaCyc, so a group may be only a fragment of its pathway.

1. (S)-1-pyrroline-5-carboxylate:NAD+ oxidoreductase, EC 1.5.1.12
   2 H2O + NAD + 1-Pyrroline-5-carboxylate <=> NADH + L-Glutamate + H+  (cytosol)
   Genes: HBAL_RS08140

2. L-glutamine:D-fructose-6-phosphate isomerase (deaminating), EC 2.6.1.16
   L-Glutamine + D-fructose-6-phosphate <=> L-Glutamate + D-Glucosamine phosphate  (cytosol)
   Genes: HBAL_RS12195

3. L-Glutamate:NAD+ oxidoreductase (deaminating), EC 1.4.1.2, 1.4.1.3, 1.4.1.4
   H2O + NAD + L-Glutamate <=> NADH + NH3 + 2-Oxoglutarate + H+  (cytosol)
   Genes: HBAL_RS12255

4. L-Aspartate:2-oxoglutarate aminotransferase, EC 2.6.1.1
   2-Oxoglutarate + L-Aspartate <=> L-Glutamate + Oxaloacetate  (cytosol)
   Genes: HBAL_RS09365 and HBAL_RS13405 and HBAL_RS05465 and HBAL_RS13445 and HBAL_RS12975

5. L-Glutamate:ammonia ligase (ADP-forming), EC 6.3.1.2
   ATP + NH3 + L-Glutamate => ADP + Phosphate + L-Glutamine + H+  (cytosol)
   Genes: HBAL_RS09055

6. L-Glutamine amidohydrolase, EC 3.5.1.2, 3.5.1.38, 6.3.5.4
   H2O + L-Glutamine => NH3 + L-Glutamate  (cytosol)
   Genes: HBAL_RS09230

7. L-Glutamate:NADP+ oxidoreductase (transaminating), EC 1.4.1.13
   NADP + 2 L-Glutamate <=> NADPH + 2-Oxoglutarate + L-Glutamine + H+  (cytosol)
   Genes: HBAL_RS01030 and HBAL_RS01025

8. L-aspartate:L-glutamine amido-ligase (AMP-forming), EC 6.3.5.4
   H2O + ATP + L-Aspartate + L-Glutamine => PPi + AMP + L-Glutamate + 2 H+ + L-Asparagine  (cytosol)

9. L-Asparagine amidohydrolase, EC 3.5.1.1, 3.5.1.38
   H2O + L-Asparagine => NH3 + L-Aspartate  (cytosol)
   Genes: HBAL_RS01890

10. L-Aspartic acid:oxygen oxidoreductase (deaminating), EC 1.4.3.16, 1.4.3.2
   H2O + O2 + L-Aspartate => NH3 + H2O2 + Oxaloacetate  (cytosol)
   Genes: HBAL_RS05660

11. L-Citrulline:L-aspartate ligase (AMP-forming), EC 6.3.4.5
   ATP + L-Aspartate + Citrulline <=> PPi + AMP + 2 H+ + L-Argininosuccinate  (cytosol)
   Genes: HBAL_RS15165

12. 2-(Nomega-L-arginino)succinate arginine-lyase (fumarate-forming), EC 4.3.2.1
   L-Argininosuccinate <=> L-Arginine + Fumarate  (cytosol)
   Genes: HBAL_RS01190

13. Succinate-semialdehyde:NAD+ oxidoreductase, EC 1.2.1.16, 1.2.1.24
   H2O + NAD + 4-Oxobutanoate => NADH + Succinate + 2 H+  (cytosol)
   Genes: HBAL_RS00895

14. L-Alanine:NAD+ oxidoreductase (deaminating), EC 1.4.1.1
   H2O + NAD + L-Alanine <=> NADH + NH3 + Pyruvate + H+  (cytosol)
   Genes: HBAL_RS12705 and HBAL_RS05800 and HBAL_RS03180

Genes: HBAL_RS05660, HBAL_RS01190, HBAL_RS12195, HBAL_RS08140, HBAL_RS12255, HBAL_RS00895, HBAL_RS09055, HBAL_RS09230, HBAL_RS12705, HBAL_RS05800, HBAL_RS03180, HBAL_RS09365, HBAL_RS13405, HBAL_RS05465, HBAL_RS13445, HBAL_RS12975, HBAL_RS15165, HBAL_RS01030, HBAL_RS01025, HBAL_RS01890